One subsystem of 645127.4 (emmamglass/ProbioticsAndWomensHealth), a genome-scale metabolic model of Corynebacterium kroppenstedtii DSM 44385: 12 reactions and 14 genes.
The model file names no subsystems; reactions are grouped by the subsystem or pathway that their identifiers have in BiGG, VMH, KEGG or MetaCyc, so a group may be only a fragment of its pathway.
Gene identifiers with a prefix, such as ckp:ckrop_0700, appear to be sequence matches in KEGG and can belong to other species.

1. 2-oxoacid dehydrogenase family protein, EC 2.3.1.61
   Dihydrolipoamide-E + Succinyl-CoA <-> S-Succinyldihydrolipoamide-E + CoA  (cytosol)
   Genes: ckp:ckrop_0700

2. 2-oxoglutarate dehydrogenase E1 component, putative / oxoglutarate decarboxylase, putative / alpha-ketoglutaric dehydrogenase, putative, EC 1.2.4.2
   3-Carboxy-1-hydroxypropyl-ThPP + Enzyme N6-(lipoyl)lysine <-> TPP + S-Succinyldihydrolipoamide-E  (cytosol)
   Genes: cdi:DIP1002

3. 2-Oxoglutarate Dehydrogenase E1 Component, Putative / Oxoglutarate Decarboxylase, Putative / Alpha-Ketoglutaric Dehydrogenase, Putative, EC 1.2.4.2
   2-Oxoglutarate + TPP + H+ -> 3-Carboxy-1-hydroxypropyl-ThPP + CO2  (cytosol)
   Genes: cdi:DIP1002

4. Complex_II, EC 1.3.5.1
   Succinate + Q <-> QH2 + Fumarate  (cytosol)
   Genes: caba:SBC2_75270 or ckp:ckrop_1952 or ckp:ckrop_1951 or stp:Strop_3769 or ckp:ckrop_1953

5. Fumarate Hydratase, EC 4.2.1.2
   L-Malate <-> H2O + Fumarate  (cytosol)
   Genes: ckp:ckrop_0578

6. Pyruvic Carboxylase, EC 6.4.1.1
   H2CO3 + ATP + Pyruvate -> ADP + Phosphate + Oxaloacetate + H+  (cytosol)
   Genes: ckp:ckrop_0286 or mcx:BN42_40968

7. Citrate Synthase, EC 2.3.3.1, 2.3.3.16, 2.3.3.3
   H2O + Acetyl-CoA + Oxaloacetate -> CoA + H+ + Citrate  (cytosol)
   Genes: ckp:ckrop_0444

8. Aconitate Hydratase, EC 4.2.1.3, 4.2.1.4
   Citrate <-> H2O + cis-Aconitate  (cytosol)
   Genes: ckp:ckrop_0938

9. Aconitate Hydratase, Cytoplasmic, Putative / Citrate Hydro-Lyase/Aconitase, Putative, EC 4.2.1.3
   cis-Aconitate + H2O <-> Isocitrate  (cytosol)
   Genes: ckp:ckrop_0938

10. Isocitrate:Nadp+ Oxidoreductase, EC 1.1.1.42
   NADP + Isocitrate <-> NADPH + H+ + Oxalosuccinate  (cytosol)
   Genes: ckp:ckrop_1566

11. IDH (ambiguous), EC 1.1.1.42, 4.1.1.-
   Oxalosuccinate + H+ -> CO2 + 2-Oxoglutarate  (cytosol)
   Genes: ckp:ckrop_1566

12. Malate Dehydrogenase (Nad), EC 1.1.1.299, 1.1.1.37
   NAD + L-Malate <-> NADH + Oxaloacetate + H+  (cytosol)
   Genes: ckp:ckrop_1368

Subsystem: Citrate cycle (TCA cycle)